proline to cytochrome bo oxidase electron transfer in an organism or community that the file does not name
Subsystem of ecoli (jotech/gapseq), a genome-scale metabolic model of an organism or community that the file does not name. It holds 3 reactions and 9 genes.

1. L-erythro-4-Hydroxyglutamate:NAD+ oxidoreductase, EC 1.2.1.88
   2 H+ + NADH + 4-Hydroxy-L-glutamate <=> H2O + NAD + L-4-Hydroxyglutamatesemialdehyde  (cytosol)
   Genes: NP_415534.1 or NP_415933.1 or NP_416042.2

2. proline oxidase, EC 1.5.5.2
   L-Proline + Ubiquinone-8 => H+ + 1-Pyrroline-5-carboxylate + Ubiquinol-8  (cytosol)
   Genes: NP_414920.1 or NP_415534.1

3. ubiquinol oxidase (H+-transporting), EC 7.1.1.3
   5 H+ [cytosol] + O2 [cytosol] + 2 Ubiquinol-8 [cytosol] => 2 H2O [cytosol] + 5 H+ [extracellular space] + 2 Ubiquinone-8 [cytosol]
   Genes: (NP_414965.1 or NP_415261.2 or NP_415497.1) and (NP_415262.1 or NP_415498.1)